One subsystem of 83332.12 (emmamglass/ProbioticsAndWomensHealth), a genome-scale metabolic model of Mycobacterium tuberculosis H37Rv: 4 reactions and 1 gene.
The model file names no subsystems; reactions are grouped by the subsystem or pathway that their identifiers have in BiGG, VMH, KEGG or MetaCyc, so a group may be only a fragment of its pathway.
Identifiers like tbh:Tbon_07320 are KEGG genes, often of other species, which seem to stand in for this genome's matching genes.

reaction | equation | compartment | EC | gene rule | PMID
5,6-EET hydrolase | 5,6-DHET -> 5,6-EET + H2O | cytosol | 3.3.2.10 | tbh:Tbon_07320 | -
11,12-EET hydrolase | 11,12-DHET -> 11,12-EET + H2O | cytosol | 3.3.2.10 | tbh:Tbon_07320 | -
8,9-EET hydrolase | 8,9-DHET -> 8,9-EET + H2O | cytosol | 3.3.2.10 | tbh:Tbon_07320 | -
14,15-EET hydrolase | 14,15-DHET -> 14,15-EET + H2O | cytosol | 3.3.2.10 | tbh:Tbon_07320 | -

Subsystem: Arachidonic acid metabolism